One subsystem of 1496.2748.PATRIC.KEGGprot.bhi (csbl/cdifficile_diet_interactions), a genome-scale metabolic model of an organism or community that the file does not name: 5 reactions and 7 genes.
The model file names no subsystems; reactions are grouped by the subsystem or pathway that their identifiers have in BiGG, VMH, KEGG or MetaCyc, so a group may be only a fragment of its pathway.
The model names genes by KEGG entries, such as toc:Toce_0214. These are probably homologs, not this organism's own genes.

reaction | equation | compartment | EC | gene rule | PMID
3,4-Dihydroxyphenylglycolaldehyde Reductase | 3,4-Dihydroxymandelaldehyde + NADH + H+ <-> 3,4-Dihydroxyphenylethyleneglycol + NAD | cytosol | 1.1.1.1 | toc:Toce_0214 or pdc:CDIF630_03291 or cdc:CD196_0353 or pfu:PF0075 or cdc:CD196_2753 | -
3-Fumarylpyruvate Fumarylhydrolase | 3-Fumarylpyruvate + H2O -> Pyruvate + H+ + Fumarate | cytosol | 3.7.1.-, 3.7.1.20, 3.7.1.5 | gej:A0V43_04730 or aqt:FN924_17550 | -
Homogentisate:oxygen 1,2-oxidoreductase (decyclizing) | O2 + Homogentisate -> 4-Maleylacetoacetate + H+ | cytosol | 1.13.11.5 | - | -
Maleylacetoacetate Isomerase | 4-Maleylacetoacetate <-> Fumarylacetoacetate | cytosol | 5.2.1.2 | - | -
4-Fumarylacetoacetate Fumarylhydrolase | Fumarylacetoacetate + H2O -> H+ + Fumarate + Acetoacetate | cytosol | 3.7.1.2 | - | -

Genes: toc:Toce_0214, pdc:CDIF630_03291, cdc:CD196_0353, pfu:PF0075, cdc:CD196_2753, gej:A0V43_04730, aqt:FN924_17550

Subsystem: Tyrosine metabolism